A KEGG organism pathway
Organism: Bacillus thuringiensis serovar kurstaki HD73 (Prokaryotes > Bacteria > Bacilli > Bacillus)
Genes are placed on KEGG's reference pathway by orthology. The organism may not use every step.

Reactions
D-Glucose 1-phosphate => dTDP-glucose. dTTP + D-Glucose 1-phosphate <=> Diphosphate + dTDP-glucose (R02328, EC 2.7.7.24). Catalysed by glucose-1-phosphate thymidylyltransferase: HD73_1443.
dTDP-glucose => dTDP-4-oxo-6-deoxy-D-glucose. dTDP-glucose <=> dTDP-4-oxo-6-deoxy-D-glucose + H2O (R06513, EC 4.2.1.46). Catalysed by dTDP-glucose 4,6-dehydratase: HD73_1445.

This pathway is Acarbose and validamycin biosynthesis - Bacillus thuringiensis serovar kurstaki HD73.
KEGG pathway btt00525
Class: Metabolism > Biosynthesis of other secondary metabolites
